A KEGG organism pathway
Organism: Lysinibacillus sp. Ag94 (Prokaryotes > Bacteria > Bacilli > Lysinibacillus)
Genes are placed on KEGG's reference pathway by orthology. The organism may not use every step.
Only part of this genome's gene assignments is listed here.

Reactions:
  Chloroacetaldehyde => Chloroacetic acid. Chloroacetaldehyde + NAD+ + H2O <=> Chloroacetic acid + NADH + H+ (R05286, EC 1.2.1.3). Catalysed by aldehyde dehydrogenase (NAD+): MY533_14965.
  trans-3-Chloroallyl aldehyde => trans-3-Chloroacrylic acid. trans-3-Chloroallyl aldehyde + H2O <=> trans-3-Chloroacrylic acid + 2 H+ (R05237, EC 1.2.1.3). Catalysed by aldehyde dehydrogenase (NAD+): MY533_14965.
  cis-3-Chloroallyl aldehyde => cis-3-Chloroacrylic acid. cis-3-Chloroallyl aldehyde + H2O <=> cis-3-Chloroacrylic acid + 2 H+ (R05238, EC 1.2.1.3). Catalysed by aldehyde dehydrogenase (NAD+): MY533_14965.

The pathway described above: Chloroalkane and chloroalkene degradation - Lysinibacillus sp. Ag94
KEGG pathway lyq00625
Class: Metabolism > Xenobiotics biodegradation and metabolism
